Path2Models BMID000000141651: Aminoacyl-tRNA biosynthesis
Organism: Wigglesworthia glossinidia endosymbiont of Glossina morsitans morsitans (Yale colony)
22 reactions and 45 genes.
The model assigns no subsystems; reactions are grouped by the KEGG pathway of their KEGG reaction, so a group may be only a fragment of its pathway. Arrows are two-way because the pipeline did not curate directions.

1. 10-Formyltetrahydrofolate:L-methionyl-tRNA N-formyltransferase (MNXR55425_i), EC 2.1.2.9
   (6S)-5,6,7,8-tetrahydrofolate + N-formylmethionyl-tRNA(fMet) ⇌ 10-formyltetrahydrofolate(2-) + Met-tRNA(Met)  (intracellular)
   Genes: WIGMOR_0263

2. L-Methionine:tRNAMet ligase (AMP-forming) (MNXR48613_i), EC 6.1.1.10
   H(+) + diphosphate(3-) + AMP + Met-tRNA(Met) ⇌ ATP + L-methionine zwitterion + tRNA(Met)  (intracellular)
   Genes: WIGMOR_0214 or MetaCyc_GJU3_214_MONOMER

3. L-glutamate:tRNA(Glu) ligase (AMP-forming) (MNXR48752_i), EC 6.1.1.17, 6.1.1.24
   ATP + L-glutamate + tRNA(Glu) ⇌ diphosphate(3-) + AMP + L-glutamyl-tRNA(Glu)  (intracellular)
   Genes: WIGMOR_0661 or MetaCyc_GJU3_490_MONOMER or MetaCyc_GJU3_662_MONOMER

4. L-Isoleucine:tRNA(Ile) ligase (AMP-forming) (MNXR48610_i), EC 6.1.1.5
   H(+) + diphosphate(3-) + AMP + L-isoleucyl-tRNA(Ile) ⇌ L-isoleucine zwitterion + ATP + tRNA(Ile)  (intracellular)
   Genes: WIGMOR_0483 or MetaCyc_GJU3_484_MONOMER

5. L-Asparagine:tRNA(Asn) ligase (AMP-forming) (MNXR48605_i), EC 6.1.1.22
   H(+) + diphosphate(3-) + AMP + Asn-tRNA(Asn) ⇌ L-asparagine zwitterion + ATP + tRNA(Asn)  (intracellular)
   Genes: WIGMOR_0515 or MetaCyc_GJU3_516_MONOMER

6. L-Histidine:tRNA(His) ligase (AMP-forming) (MNXR48609_i), EC 6.1.1.21
   H(+) + diphosphate(3-) + AMP + L-histidyl-tRNA(His) ⇌ L-histidine zwitterion + ATP + tRNA(His)  (intracellular)
   Genes: WIGMOR_0175 or MetaCyc_GJU3_175_MONOMER

7. L-Phenylalanine:tRNA(Ala) ligase (AMP-forming) (MNXR48614_i), EC 6.1.1.20
   H(+) + diphosphate(3-) + AMP + L-phenylalanyl-tRNA(Phe) ⇌ ATP + tRNA(Phe) + L-phenylalanine  (intracellular)
   Genes: WIGMOR_0089 or WIGMOR_0090 or MetaCyc_GJU3_89_MONOMER or MetaCyc_GJU3_90_MONOMER

8. L-Arginine:tRNA(Arg) ligase (AMP-forming) (MNXR48603_i), EC 6.1.1.19
   2 H(+) + diphosphate(3-) + AMP + Arg-tRNA(Arg) ⇌ ATP + L-argininium(1+) + tRNA(Arg)  (intracellular)
   Genes: WIGMOR_0656 or MetaCyc_GJU3_657_MONOMER

9. L-Glutamine:tRNA(Gln) ligase (AMP-forming) (MNXR35885_i), EC 6.1.1.18
   H(+) + diphosphate(3-) + AMP + Gln-tRNA(Gln) ⇌ ATP + L-glutamine zwitterion + tRNA(Gln)  (intracellular)
   Genes: WIGMOR_0489

10. L-Cysteine:tRNA(Cys) ligase (AMP-forming) (MNXR55176_i), EC 6.1.1.16
   H(+) + ATP + L-cysteine zwitterion + tRNA(Cys) ⇌ diphosphate(3-) + AMP + L-cysteinyl-tRNA(Cys)  (intracellular)
   Genes: WIGMOR_0538 or MetaCyc_GJU3_539_MONOMER

11. glycine:tRNA(Gly) ligase (AMP-forming) (MNXR48608_i), EC 6.1.1.14
   H(+) + diphosphate(3-) + AMP + glycyl-tRNA(Gly) ⇌ glycine + ATP + tRNA(Gly)  (intracellular)
   Genes: WIGMOR_0150 or WIGMOR_0151

12. L-Aspartate:tRNA(Asp) ligase (AMP-forming) (MNXR55086_i), EC 6.1.1.12, 6.1.1.23
   ATP + L-aspartate(1-) + tRNA(Asp) ⇌ diphosphate(3-) + AMP + L-aspartyl-tRNA(Asn)  (intracellular)
   Genes: WIGMOR_0121 or MetaCyc_GJU3_121_MONOMER

13. L-Serine:tRNA(Ser) ligase (AMP-forming) (MNXR48615_i), EC 6.1.1.11
   H(+) + diphosphate(3-) + AMP + L-seryl-tRNA(Ser) ⇌ ATP + L-serine + tRNA(Ser)  (intracellular)
   Genes: WIGMOR_0269 or MetaCyc_GJU3_270_MONOMER

14. L-serine:tRNASec ligase (AMP-forming) (MNXR60695_i), EC 6.1.1.11
   H(+) + ATP + L-serine + tRNA(Sec) ⇌ diphosphate(3-) + AMP + L-seryl-tRNA(Sec)  (intracellular)
   Genes: WIGMOR_0269 or MetaCyc_GJU3_270_MONOMER

15. L-Valine:tRNAVal ligase (AMP-forming) (MNXR50045_i), EC 6.1.1.9
   H(+) + diphosphate(3-) + AMP + L-valyl-tRNA(Val) ⇌ L-valine zwitterion + ATP + tRNA(Val)  (intracellular)
   Genes: WIGMOR_0299 or MetaCyc_GJU3_300_MONOMER

16. L-Alanine:tRNA(Ala) ligase (AMP-forming) (MNXR39686_i), EC 6.1.1.7
   H(+) + diphosphate(3-) + AMP + Ala-tRNA(Ala) ⇌ ATP + L-alanine zwitterion + tRNA(Ala)  (intracellular)
   Genes: WIGMOR_0548 or MetaCyc_GJU3_549_MONOMER

17. L-Lysine:tRNALys ligase (AMP-forming) (MNXR55679_i), EC 6.1.1.6
   H(+) + ATP + L-lysinium(1+) + MNXM95609 ⇌ diphosphate(3-) + AMP + L-lysyl-tRNA(Lys)  (intracellular)
   Genes: WIGMOR_0319 or WIGMOR_0335 or MetaCyc_GJU3_320_MONOMER or MetaCyc_GJU3_336_MONOMER

18. L-Leucine:tRNA(Leu) ligase (AMP-forming) (MNXR48611_i), EC 6.1.1.4
   H(+) + diphosphate(3-) + AMP + Leu-tRNA(Leu) ⇌ L-leucine zwitterion + ATP + tRNA(Leu)  (intracellular)
   Genes: WIGMOR_0615 or MetaCyc_GJU3_616_MONOMER

19. L-Threonine:tRNA(Thr) ligase (AMP-forming) (MNXR48616_i), EC 6.1.1.3
   H(+) + diphosphate(3-) + AMP + L-threonyl-tRNA(Thr) ⇌ L-threonine zwitterion + ATP + tRNA(Thr)  (intracellular)
   Genes: WIGMOR_0085 or MetaCyc_GJU3_85_MONOMER

20. L-Tryptophan -tRNA(Trp) ligase (AMP-forming) (MNXR48617_i), EC 6.1.1.2
   H(+) + diphosphate(3-) + AMP + L-tryptophyl-tRNA(Trp) ⇌ ATP + tRNA(Trp) + L-tryptophan zwitterion  (intracellular)
   Genes: WIGMOR_0166 or MetaCyc_GJU3_166_MONOMER

21. L-Tyrosine:tRNA(Tyr) ligase (AMP-forming) (MNXR39679_i), EC 6.1.1.1
   H(+) + diphosphate(3-) + AMP + L-tyrosyl-tRNA(Tyr) ⇌ ATP + L-tyrosine zwitterion + tRNA(Tyr)  (intracellular)
   Genes: WIGMOR_0429 or MetaCyc_GJU3_430_MONOMER

22. L-proline:tRNA(Pro) ligase (AMP-forming) (MNXR39691_i), EC 6.1.1.15
   H(+) + diphosphate(3-) + AMP + L-prolyl-tRNA(Pro) ⇌ L-proline + ATP + tRNA(Pro)  (intracellular)
   Genes: WIGMOR_0145 or MetaCyc_GJU3_145_MONOMER

Genes: WIGMOR_0263, WIGMOR_0661, MetaCyc_GJU3_490_MONOMER, MetaCyc_GJU3_662_MONOMER, WIGMOR_0483, MetaCyc_GJU3_484_MONOMER, WIGMOR_0515, MetaCyc_GJU3_516_MONOMER, WIGMOR_0175, MetaCyc_GJU3_175_MONOMER, WIGMOR_0089, WIGMOR_0090, MetaCyc_GJU3_89_MONOMER, MetaCyc_GJU3_90_MONOMER, WIGMOR_0656, MetaCyc_GJU3_657_MONOMER, WIGMOR_0489, WIGMOR_0538, MetaCyc_GJU3_539_MONOMER, WIGMOR_0150, WIGMOR_0151, WIGMOR_0121, MetaCyc_GJU3_121_MONOMER, WIGMOR_0269, MetaCyc_GJU3_270_MONOMER, WIGMOR_0214, MetaCyc_GJU3_214_MONOMER, WIGMOR_0299, MetaCyc_GJU3_300_MONOMER, WIGMOR_0548, MetaCyc_GJU3_549_MONOMER, WIGMOR_0319, WIGMOR_0335, MetaCyc_GJU3_320_MONOMER, MetaCyc_GJU3_336_MONOMER, WIGMOR_0615, MetaCyc_GJU3_616_MONOMER, WIGMOR_0085, MetaCyc_GJU3_85_MONOMER, WIGMOR_0166, MetaCyc_GJU3_166_MONOMER, WIGMOR_0429, MetaCyc_GJU3_430_MONOMER, WIGMOR_0145, MetaCyc_GJU3_145_MONOMER